Reactions with no subsystem in an organism or community that the file does not name (part 13 of 106)
Subsystem of modelKMX_Humantransferin (edkerk/pcSecYeastSpecies), a genome-scale metabolic model of an organism or community that the file does not name. It holds 17128 reactions and 738 genes.

2358. Biding of KLMA_10350-SRPC-SRC to the translocator SEC61C alternative SRCPC and SRC dissociation
   2 H2O + 2 GTP + KLMA 10350 translocate 2 => H+ + 2 phosphate + 2 GDP + KLMA 10350 translocate 3  (cytoplasm)

2359. r_KLMA_10353_peptide_translation
   311 ATP + 622 H2O + 311 GTP + 12 Val-tRNA(Val) + 10 Ile-tRNA(Ile) + 8 Leu-tRNA(Leu) + 5 Trp-tRNA(Trp) + 6 Met-tRNA(Met) + 5 Cys-tRNA(Cys) + 3 His-tRNA(His) + Tyr-tRNA(Tyr) + 20 Ala-tRNA(Ala) + 5 Asn-tRNA(Asn) + 4 Gln-tRNA(Gln) + 22 Gly-tRNA(Gly) + 6 Lys-tRNA(Lys) + 9 Phe-tRNA(Phe) + 10 Pro-tRNA(Pro) + 6 Ser-tRNA(Ser) + 4 Thr-tRNA(Thr) + 5 Asp-tRNA(Asp) + 10 s_0428 + 4 s_0748 => 622 H+ + 311 ADP + 622 phosphate + 311 GDP + 12 tRNA(Val), cytoplasmic + 10 tRNA(Ile), cytoplasmic + 8 tRNA(Leu), cytoplasmic + 5 tRNA(Trp), cytoplasmic + 6 tRNA(Met), cytoplasmic + 5 tRNA(Cys), cytoplasmic + 3 tRNA(His), cytoplasmic + tRNA(Tyr), cytoplasmic + 20 tRNA(Ala), cytoplasmic + 5 tRNA(Asn), cytoplasmic + 4 tRNA(Gln), cytoplasmic + 22 tRNA(Gly), cytoplasmic + 6 tRNA(Lys), cytoplasmic + 9 tRNA(Phe), cytoplasmic + 10 tRNA(Pro), cytoplasmic + 6 tRNA(Ser), cytoplasmic + 4 tRNA(Thr), cytoplasmic + 5 tRNA(Asp), cytoplasmic + KLMA 10353 peptide + 10 s_1583 + 4 s_1591  (cytoplasm)

2360. KLMA_10353 signal peptide recognition
   KLMA 10353 peptide => KLMA 10353 translocate 1  (cytoplasm)

2361. KLMA_10353 signal peptide recognition
   KLMA 10353 translocate 1 => KLMA 10353 translocate 2  (cytoplasm)

2362. Biding of KLMA_10353-SRPC-SRC to the translocator SEC61C SRCPC and SRC dissociation
   2 H2O + 2 GTP + KLMA 10353 translocate 2 => H+ + 2 phosphate + 2 GDP + KLMA 10353 translocate 3  (cytoplasm)

2363. Biding of KLMA_10353-SRPC-SRC to the translocator SEC61C alternative SRCPC and SRC dissociation
   2 H2O + 2 GTP + KLMA 10353 translocate 2 => H+ + 2 phosphate + 2 GDP + KLMA 10353 translocate 3  (cytoplasm)

2364. r_KLMA_10370_peptide_translation
   879 ATP + 1758 H2O + 879 GTP + 29 Val-tRNA(Val) + 36 Ile-tRNA(Ile) + 47 Leu-tRNA(Leu) + 19 Trp-tRNA(Trp) + 13 Met-tRNA(Met) + 10 Cys-tRNA(Cys) + 11 His-tRNA(His) + 19 Tyr-tRNA(Tyr) + 27 Ala-tRNA(Ala) + 17 Asn-tRNA(Asn) + 15 Gln-tRNA(Gln) + 30 Gly-tRNA(Gly) + 18 Lys-tRNA(Lys) + 30 Phe-tRNA(Phe) + 13 Pro-tRNA(Pro) + 41 Ser-tRNA(Ser) + 26 Thr-tRNA(Thr) + 15 Asp-tRNA(Asp) + 15 s_0428 + 8 s_0748 => 1758 H+ + 879 ADP + 1758 phosphate + 879 GDP + 29 tRNA(Val), cytoplasmic + 36 tRNA(Ile), cytoplasmic + 47 tRNA(Leu), cytoplasmic + 19 tRNA(Trp), cytoplasmic + 13 tRNA(Met), cytoplasmic + 10 tRNA(Cys), cytoplasmic + 11 tRNA(His), cytoplasmic + 19 tRNA(Tyr), cytoplasmic + 27 tRNA(Ala), cytoplasmic + 17 tRNA(Asn), cytoplasmic + 15 tRNA(Gln), cytoplasmic + 30 tRNA(Gly), cytoplasmic + 18 tRNA(Lys), cytoplasmic + 30 tRNA(Phe), cytoplasmic + 13 tRNA(Pro), cytoplasmic + 41 tRNA(Ser), cytoplasmic + 26 tRNA(Thr), cytoplasmic + 15 tRNA(Asp), cytoplasmic + KLMA 10370 peptide + 15 s_1583 + 8 s_1591  (cytoplasm)

2365. KLMA_10370 signal peptide recognition
   KLMA 10370 peptide => KLMA 10370 translocate 1  (cytoplasm)

2366. KLMA_10370 signal peptide recognition
   KLMA 10370 translocate 1 => KLMA 10370 translocate 2  (cytoplasm)

2367. Biding of KLMA_10370-SRPC-SRC to the translocator SEC61C SRCPC and SRC dissociation
   2 H2O + 2 GTP + KLMA 10370 translocate 2 => H+ + 2 phosphate + 2 GDP + KLMA 10370 translocate 3  (cytoplasm)

2368. Biding of KLMA_10370-SRPC-SRC to the translocator SEC61C alternative SRCPC and SRC dissociation
   2 H2O + 2 GTP + KLMA 10370 translocate 2 => H+ + 2 phosphate + 2 GDP + KLMA 10370 translocate 3  (cytoplasm)

2369. r_KLMA_10383_peptide_translation
   1427 ATP + 2854 H2O + 1427 GTP + 34 Val-tRNA(Val) + 40 Ile-tRNA(Ile) + 47 Leu-tRNA(Leu) + 6 Trp-tRNA(Trp) + 21 Met-tRNA(Met) + 18 Cys-tRNA(Cys) + 12 His-tRNA(His) + 26 Tyr-tRNA(Tyr) + 34 Ala-tRNA(Ala) + 41 Asn-tRNA(Asn) + 35 Gln-tRNA(Gln) + 39 Gly-tRNA(Gly) + 89 Lys-tRNA(Lys) + 28 Phe-tRNA(Phe) + 24 Pro-tRNA(Pro) + 43 Ser-tRNA(Ser) + 36 Thr-tRNA(Thr) + 33 Asp-tRNA(Asp) + 34 s_0428 + 73 s_0748 => 2854 H+ + 1427 ADP + 2854 phosphate + 1427 GDP + 34 tRNA(Val), cytoplasmic + 40 tRNA(Ile), cytoplasmic + 47 tRNA(Leu), cytoplasmic + 6 tRNA(Trp), cytoplasmic + 21 tRNA(Met), cytoplasmic + 18 tRNA(Cys), cytoplasmic + 12 tRNA(His), cytoplasmic + 26 tRNA(Tyr), cytoplasmic + 34 tRNA(Ala), cytoplasmic + 41 tRNA(Asn), cytoplasmic + 35 tRNA(Gln), cytoplasmic + 39 tRNA(Gly), cytoplasmic + 89 tRNA(Lys), cytoplasmic + 28 tRNA(Phe), cytoplasmic + 24 tRNA(Pro), cytoplasmic + 43 tRNA(Ser), cytoplasmic + 36 tRNA(Thr), cytoplasmic + 33 tRNA(Asp), cytoplasmic + KLMA 10383 peptide + 34 s_1583 + 73 s_1591  (cytoplasm)

2370. r_KLMA_10386_peptide_translation
   1109 ATP + 2218 H2O + 1109 GTP + 42 Val-tRNA(Val) + 51 Ile-tRNA(Ile) + 72 Leu-tRNA(Leu) + 9 Trp-tRNA(Trp) + 26 Met-tRNA(Met) + 8 Cys-tRNA(Cys) + 7 His-tRNA(His) + 24 Tyr-tRNA(Tyr) + 26 Ala-tRNA(Ala) + 26 Asn-tRNA(Asn) + 9 Gln-tRNA(Gln) + 35 Gly-tRNA(Gly) + 22 Lys-tRNA(Lys) + 34 Phe-tRNA(Phe) + 19 Pro-tRNA(Pro) + 57 Ser-tRNA(Ser) + 31 Thr-tRNA(Thr) + 14 Asp-tRNA(Asp) + 21 s_0428 + 21 s_0748 => 2218 H+ + 1109 ADP + 2218 phosphate + 1109 GDP + 42 tRNA(Val), cytoplasmic + 51 tRNA(Ile), cytoplasmic + 72 tRNA(Leu), cytoplasmic + 9 tRNA(Trp), cytoplasmic + 26 tRNA(Met), cytoplasmic + 8 tRNA(Cys), cytoplasmic + 7 tRNA(His), cytoplasmic + 24 tRNA(Tyr), cytoplasmic + 26 tRNA(Ala), cytoplasmic + 26 tRNA(Asn), cytoplasmic + 9 tRNA(Gln), cytoplasmic + 35 tRNA(Gly), cytoplasmic + 22 tRNA(Lys), cytoplasmic + 34 tRNA(Phe), cytoplasmic + 19 tRNA(Pro), cytoplasmic + 57 tRNA(Ser), cytoplasmic + 31 tRNA(Thr), cytoplasmic + 14 tRNA(Asp), cytoplasmic + KLMA 10386 peptide + 21 s_1583 + 21 s_1591  (cytoplasm)

2371. KLMA_10386_Post_translation_PSTA_sec_RAC_complex
   KLMA 10386 peptide => KLMA 10386 translocate 1  (cytoplasm)

2372. KLMA_10386_Post_translation_PSTA_sec_Ssa1_Ydj1_Snl1_complex
   ATP + H2O + KLMA 10386 translocate 1 => H+ + ADP + phosphate + KLMA 10386 translocate 2  (cytoplasm)

2373. KLMA_10386_Post_translation_PSTA_sec_SEC61SEC63C_complex
   KLMA 10386 translocate 2 => KLMA 10386 translocate 3  (cytoplasm)

2374. r_KLMA_10389_peptide_translation
   701 ATP + 1402 H2O + 701 GTP + 21 Val-tRNA(Val) + 25 Ile-tRNA(Ile) + 39 Leu-tRNA(Leu) + 4 Trp-tRNA(Trp) + 6 Met-tRNA(Met) + 6 Cys-tRNA(Cys) + 5 His-tRNA(His) + 21 Tyr-tRNA(Tyr) + 24 Ala-tRNA(Ala) + 14 Asn-tRNA(Asn) + 12 Gln-tRNA(Gln) + 18 Gly-tRNA(Gly) + 31 Lys-tRNA(Lys) + 16 Phe-tRNA(Phe) + 11 Pro-tRNA(Pro) + 17 Ser-tRNA(Ser) + 10 Thr-tRNA(Thr) + 27 Asp-tRNA(Asp) + 14 s_0428 + 29 s_0748 => 1402 H+ + 701 ADP + 1402 phosphate + 701 GDP + 21 tRNA(Val), cytoplasmic + 25 tRNA(Ile), cytoplasmic + 39 tRNA(Leu), cytoplasmic + 4 tRNA(Trp), cytoplasmic + 6 tRNA(Met), cytoplasmic + 6 tRNA(Cys), cytoplasmic + 5 tRNA(His), cytoplasmic + 21 tRNA(Tyr), cytoplasmic + 24 tRNA(Ala), cytoplasmic + 14 tRNA(Asn), cytoplasmic + 12 tRNA(Gln), cytoplasmic + 18 tRNA(Gly), cytoplasmic + 31 tRNA(Lys), cytoplasmic + 16 tRNA(Phe), cytoplasmic + 11 tRNA(Pro), cytoplasmic + 17 tRNA(Ser), cytoplasmic + 10 tRNA(Thr), cytoplasmic + 27 tRNA(Asp), cytoplasmic + KLMA 10389 peptide + 14 s_1583 + 29 s_1591  (cytoplasm)

2375. KLMA_10389 folding into c
   KLMA 10389 peptide => KLMA 10389 folding  (cytoplasm)

2376. r_1056_2_complex_formation
   KLMA 10389 folding => r 1056 2 complex  (cytoplasm)

2377. r_1057_2_complex_formation
   KLMA 10389 folding => r 1057 2 complex  (cytoplasm)

2378. KLMA_10389 Misfolding
   KLMA 10389 folding => KLMA 10389 misfolding  (cytoplasm)

2379. KLMA_10389 Misfolding
   KLMA 10389 misfolding => KLMA 10389 subunit  (cytoplasm)

2380. r_KLMA_10389_subunit_degradation
   453 ATP + 453 H2O + KLMA 10389 subunit => 453 H+ + 453 ADP + 453 phosphate + 18 L-glycine + 17 L-serine + 29 L-glutamate + 12 L-glutamine + 27 L-aspartate + 24 L-alanine + 14 L-asparagine + 14 L-arginine + 10 L-threonine + 6 L-cysteine + 4 L-tryptophan + 6 L-methionine + 39 L-leucine + 21 L-valine + 25 L-isoleucine + 31 L-lysine + 11 L-proline + 5 L-histidine + 16 L-phenylalanine + 21 L-tyrosine  (cytoplasm)

2381. r_KLMA_10394_peptide_translation
   1183 ATP + 2366 H2O + 1183 GTP + 43 Val-tRNA(Val) + 50 Ile-tRNA(Ile) + 56 Leu-tRNA(Leu) + 14 Trp-tRNA(Trp) + 13 Met-tRNA(Met) + 9 Cys-tRNA(Cys) + 4 His-tRNA(His) + 20 Tyr-tRNA(Tyr) + 66 Ala-tRNA(Ala) + 18 Asn-tRNA(Asn) + 14 Gln-tRNA(Gln) + 56 Gly-tRNA(Gly) + 29 Lys-tRNA(Lys) + 43 Phe-tRNA(Phe) + 22 Pro-tRNA(Pro) + 46 Ser-tRNA(Ser) + 25 Thr-tRNA(Thr) + 19 Asp-tRNA(Asp) + 22 s_0428 + 22 s_0748 => 2366 H+ + 1183 ADP + 2366 phosphate + 1183 GDP + 43 tRNA(Val), cytoplasmic + 50 tRNA(Ile), cytoplasmic + 56 tRNA(Leu), cytoplasmic + 14 tRNA(Trp), cytoplasmic + 13 tRNA(Met), cytoplasmic + 9 tRNA(Cys), cytoplasmic + 4 tRNA(His), cytoplasmic + 20 tRNA(Tyr), cytoplasmic + 66 tRNA(Ala), cytoplasmic + 18 tRNA(Asn), cytoplasmic + 14 tRNA(Gln), cytoplasmic + 56 tRNA(Gly), cytoplasmic + 29 tRNA(Lys), cytoplasmic + 43 tRNA(Phe), cytoplasmic + 22 tRNA(Pro), cytoplasmic + 46 tRNA(Ser), cytoplasmic + 25 tRNA(Thr), cytoplasmic + 19 tRNA(Asp), cytoplasmic + KLMA 10394 peptide + 22 s_1583 + 22 s_1591  (cytoplasm)

2382. KLMA_10394_Post_translation_PSTA_sec_RAC_complex
   KLMA 10394 peptide => KLMA 10394 translocate 1  (cytoplasm)

2383. KLMA_10394_Post_translation_PSTA_sec_Ssa1_Ydj1_Snl1_complex
   ATP + H2O + KLMA 10394 translocate 1 => H+ + ADP + phosphate + KLMA 10394 translocate 2  (cytoplasm)

2384. KLMA_10394_Post_translation_PSTA_sec_SEC61SEC63C_complex
   KLMA 10394 translocate 2 => KLMA 10394 translocate 3  (cytoplasm)

2385. r_KLMA_10402_peptide_translation
   1549 ATP + 3098 H2O + 1549 GTP + 45 Val-tRNA(Val) + 47 Ile-tRNA(Ile) + 76 Leu-tRNA(Leu) + 9 Trp-tRNA(Trp) + 16 Met-tRNA(Met) + 8 Cys-tRNA(Cys) + 17 His-tRNA(His) + 24 Tyr-tRNA(Tyr) + 37 Ala-tRNA(Ala) + 46 Asn-tRNA(Asn) + 28 Gln-tRNA(Gln) + 41 Gly-tRNA(Gly) + 59 Lys-tRNA(Lys) + 32 Phe-tRNA(Phe) + 33 Pro-tRNA(Pro) + 85 Ser-tRNA(Ser) + 45 Thr-tRNA(Thr) + 38 Asp-tRNA(Asp) + 41 s_0428 + 47 s_0748 => 3098 H+ + 1549 ADP + 3098 phosphate + 1549 GDP + 45 tRNA(Val), cytoplasmic + 47 tRNA(Ile), cytoplasmic + 76 tRNA(Leu), cytoplasmic + 9 tRNA(Trp), cytoplasmic + 16 tRNA(Met), cytoplasmic + 8 tRNA(Cys), cytoplasmic + 17 tRNA(His), cytoplasmic + 24 tRNA(Tyr), cytoplasmic + 37 tRNA(Ala), cytoplasmic + 46 tRNA(Asn), cytoplasmic + 28 tRNA(Gln), cytoplasmic + 41 tRNA(Gly), cytoplasmic + 59 tRNA(Lys), cytoplasmic + 32 tRNA(Phe), cytoplasmic + 33 tRNA(Pro), cytoplasmic + 85 tRNA(Ser), cytoplasmic + 45 tRNA(Thr), cytoplasmic + 38 tRNA(Asp), cytoplasmic + KLMA 10402 peptide + 41 s_1583 + 47 s_1591  (cytoplasm)

2386. KLMA_10402_Post_translation_PSTA_sec_RAC_complex
   KLMA 10402 peptide => KLMA 10402 translocate 1  (cytoplasm)

2387. KLMA_10402_Post_translation_PSTA_sec_Ssa1_Ydj1_Snl1_complex
   ATP + H2O + KLMA 10402 translocate 1 => H+ + ADP + phosphate + KLMA 10402 translocate 2  (cytoplasm)

2388. KLMA_10402_Post_translation_PSTA_sec_SEC61SEC63C_complex
   KLMA 10402 translocate 2 => KLMA 10402 translocate 3  (cytoplasm)

2389. r_KLMA_10414_peptide_translation
   607 ATP + 1214 H2O + 607 GTP + 14 Val-tRNA(Val) + 17 Ile-tRNA(Ile) + 27 Leu-tRNA(Leu) + 4 Trp-tRNA(Trp) + 10 Met-tRNA(Met) + 7 Cys-tRNA(Cys) + 7 His-tRNA(His) + 13 Tyr-tRNA(Tyr) + 12 Ala-tRNA(Ala) + 10 Asn-tRNA(Asn) + 11 Gln-tRNA(Gln) + 23 Gly-tRNA(Gly) + 23 Lys-tRNA(Lys) + 17 Phe-tRNA(Phe) + 18 Pro-tRNA(Pro) + 16 Ser-tRNA(Ser) + 13 Thr-tRNA(Thr) + 29 Asp-tRNA(Asp) + 16 s_0428 + 16 s_0748 => 1214 H+ + 607 ADP + 1214 phosphate + 607 GDP + 14 tRNA(Val), cytoplasmic + 17 tRNA(Ile), cytoplasmic + 27 tRNA(Leu), cytoplasmic + 4 tRNA(Trp), cytoplasmic + 10 tRNA(Met), cytoplasmic + 7 tRNA(Cys), cytoplasmic + 7 tRNA(His), cytoplasmic + 13 tRNA(Tyr), cytoplasmic + 12 tRNA(Ala), cytoplasmic + 10 tRNA(Asn), cytoplasmic + 11 tRNA(Gln), cytoplasmic + 23 tRNA(Gly), cytoplasmic + 23 tRNA(Lys), cytoplasmic + 17 tRNA(Phe), cytoplasmic + 18 tRNA(Pro), cytoplasmic + 16 tRNA(Ser), cytoplasmic + 13 tRNA(Thr), cytoplasmic + 29 tRNA(Asp), cytoplasmic + KLMA 10414 peptide + 16 s_1583 + 16 s_1591  (cytoplasm)

2390. KLMA_10414 folding into c
   KLMA 10414 peptide => KLMA 10414 folding  (cytoplasm)

2391. r_0574_complex_formation
   KLMA 10414 folding => r 0574 complex  (cytoplasm)

2392. KLMA_10414 Misfolding
   KLMA 10414 folding => KLMA 10414 misfolding  (cytoplasm)

2393. KLMA_10414 Misfolding
   KLMA 10414 misfolding => KLMA 10414 subunit  (cytoplasm)

2394. r_KLMA_10414_subunit_degradation
   392 ATP + 392 H2O + KLMA 10414 subunit => 392 H+ + 392 ADP + 392 phosphate + 23 L-glycine + 16 L-serine + 16 L-glutamate + 11 L-glutamine + 29 L-aspartate + 12 L-alanine + 10 L-asparagine + 16 L-arginine + 13 L-threonine + 7 L-cysteine + 4 L-tryptophan + 10 L-methionine + 27 L-leucine + 14 L-valine + 17 L-isoleucine + 23 L-lysine + 18 L-proline + 7 L-histidine + 17 L-phenylalanine + 13 L-tyrosine  (cytoplasm)

2395. r_KLMA_10419_peptide_translation
   653 ATP + 1306 H2O + 653 GTP + 27 Val-tRNA(Val) + 20 Ile-tRNA(Ile) + 32 Leu-tRNA(Leu) + Trp-tRNA(Trp) + 8 Met-tRNA(Met) + 6 Cys-tRNA(Cys) + 5 His-tRNA(His) + 17 Tyr-tRNA(Tyr) + 19 Ala-tRNA(Ala) + 20 Asn-tRNA(Asn) + 12 Gln-tRNA(Gln) + 19 Gly-tRNA(Gly) + 26 Lys-tRNA(Lys) + 10 Phe-tRNA(Phe) + 12 Pro-tRNA(Pro) + 21 Ser-tRNA(Ser) + 12 Thr-tRNA(Thr) + 21 Asp-tRNA(Asp) + 15 s_0428 + 23 s_0748 => 1306 H+ + 653 ADP + 1306 phosphate + 653 GDP + 27 tRNA(Val), cytoplasmic + 20 tRNA(Ile), cytoplasmic + 32 tRNA(Leu), cytoplasmic + tRNA(Trp), cytoplasmic + 8 tRNA(Met), cytoplasmic + 6 tRNA(Cys), cytoplasmic + 5 tRNA(His), cytoplasmic + 17 tRNA(Tyr), cytoplasmic + 19 tRNA(Ala), cytoplasmic + 20 tRNA(Asn), cytoplasmic + 12 tRNA(Gln), cytoplasmic + 19 tRNA(Gly), cytoplasmic + 26 tRNA(Lys), cytoplasmic + 10 tRNA(Phe), cytoplasmic + 12 tRNA(Pro), cytoplasmic + 21 tRNA(Ser), cytoplasmic + 12 tRNA(Thr), cytoplasmic + 21 tRNA(Asp), cytoplasmic + KLMA 10419 peptide + 15 s_1583 + 23 s_1591  (cytoplasm)

2396. KLMA_10419 folding into c
   KLMA 10419 peptide => KLMA 10419 folding  (cytoplasm)

2397. r_1010_fwd_complex_formation
   KLMA 10419 folding => r 1010 fwd complex  (cytoplasm)

2398. r_1010_rvs_complex_formation
   KLMA 10419 folding => r 1010 rvs complex  (cytoplasm)

2399. KLMA_10419 Misfolding
   KLMA 10419 folding => KLMA 10419 misfolding  (cytoplasm)

2400. KLMA_10419 Misfolding
   KLMA 10419 misfolding => KLMA 10419 subunit  (cytoplasm)

2401. r_KLMA_10419_subunit_degradation
   422 ATP + 422 H2O + KLMA 10419 subunit => 422 H+ + 422 ADP + 422 phosphate + 19 L-glycine + 21 L-serine + 23 L-glutamate + 12 L-glutamine + 21 L-aspartate + 19 L-alanine + 20 L-asparagine + 15 L-arginine + 12 L-threonine + 6 L-cysteine + L-tryptophan + 8 L-methionine + 32 L-leucine + 27 L-valine + 20 L-isoleucine + 26 L-lysine + 12 L-proline + 5 L-histidine + 10 L-phenylalanine + 17 L-tyrosine  (cytoplasm)

2402. r_KLMA_10429_peptide_translation
   1377 ATP + 2754 H2O + 1377 GTP + 47 Val-tRNA(Val) + 44 Ile-tRNA(Ile) + 75 Leu-tRNA(Leu) + 6 Trp-tRNA(Trp) + 13 Met-tRNA(Met) + 9 Cys-tRNA(Cys) + 17 His-tRNA(His) + 26 Tyr-tRNA(Tyr) + 44 Ala-tRNA(Ala) + 28 Asn-tRNA(Asn) + 23 Gln-tRNA(Gln) + 41 Gly-tRNA(Gly) + 44 Lys-tRNA(Lys) + 24 Phe-tRNA(Phe) + 32 Pro-tRNA(Pro) + 46 Ser-tRNA(Ser) + 51 Thr-tRNA(Thr) + 34 Asp-tRNA(Asp) + 41 s_0428 + 43 s_0748 => 2754 H+ + 1377 ADP + 2754 phosphate + 1377 GDP + 47 tRNA(Val), cytoplasmic + 44 tRNA(Ile), cytoplasmic + 75 tRNA(Leu), cytoplasmic + 6 tRNA(Trp), cytoplasmic + 13 tRNA(Met), cytoplasmic + 9 tRNA(Cys), cytoplasmic + 17 tRNA(His), cytoplasmic + 26 tRNA(Tyr), cytoplasmic + 44 tRNA(Ala), cytoplasmic + 28 tRNA(Asn), cytoplasmic + 23 tRNA(Gln), cytoplasmic + 41 tRNA(Gly), cytoplasmic + 44 tRNA(Lys), cytoplasmic + 24 tRNA(Phe), cytoplasmic + 32 tRNA(Pro), cytoplasmic + 46 tRNA(Ser), cytoplasmic + 51 tRNA(Thr), cytoplasmic + 34 tRNA(Asp), cytoplasmic + KLMA 10429 peptide + 41 s_1583 + 43 s_1591  (cytoplasm)

2403. r_KLMA_10433_peptide_translation
   927 ATP + 1854 H2O + 927 GTP + 22 Val-tRNA(Val) + 33 Ile-tRNA(Ile) + 49 Leu-tRNA(Leu) + 5 Trp-tRNA(Trp) + 14 Met-tRNA(Met) + 3 Cys-tRNA(Cys) + 11 His-tRNA(His) + 15 Tyr-tRNA(Tyr) + 35 Ala-tRNA(Ala) + 15 Asn-tRNA(Asn) + 17 Gln-tRNA(Gln) + 35 Gly-tRNA(Gly) + 29 Lys-tRNA(Lys) + 20 Phe-tRNA(Phe) + 12 Pro-tRNA(Pro) + 34 Ser-tRNA(Ser) + 24 Thr-tRNA(Thr) + 29 Asp-tRNA(Asp) + 25 s_0428 + 36 s_0748 => 1854 H+ + 927 ADP + 1854 phosphate + 927 GDP + 22 tRNA(Val), cytoplasmic + 33 tRNA(Ile), cytoplasmic + 49 tRNA(Leu), cytoplasmic + 5 tRNA(Trp), cytoplasmic + 14 tRNA(Met), cytoplasmic + 3 tRNA(Cys), cytoplasmic + 11 tRNA(His), cytoplasmic + 15 tRNA(Tyr), cytoplasmic + 35 tRNA(Ala), cytoplasmic + 15 tRNA(Asn), cytoplasmic + 17 tRNA(Gln), cytoplasmic + 35 tRNA(Gly), cytoplasmic + 29 tRNA(Lys), cytoplasmic + 20 tRNA(Phe), cytoplasmic + 12 tRNA(Pro), cytoplasmic + 34 tRNA(Ser), cytoplasmic + 24 tRNA(Thr), cytoplasmic + 29 tRNA(Asp), cytoplasmic + KLMA 10433 peptide + 25 s_1583 + 36 s_1591  (cytoplasm)

2404. KLMA_10433 folding into c
   KLMA 10433 peptide => KLMA 10433 folding  (cytoplasm)

2405. r_0604_complex_formation
   KLMA 10433 folding => r 0604 complex  (cytoplasm)

2406. KLMA_10433 Misfolding
   KLMA 10433 folding => KLMA 10433 misfolding  (cytoplasm)

2407. KLMA_10433 Misfolding
   KLMA 10433 misfolding => KLMA 10433 subunit  (cytoplasm)

2408. r_KLMA_10433_subunit_degradation
   600 ATP + 600 H2O + KLMA 10433 subunit => 600 H+ + 600 ADP + 600 phosphate + 35 L-glycine + 34 L-serine + 36 L-glutamate + 17 L-glutamine + 29 L-aspartate + 35 L-alanine + 15 L-asparagine + 25 L-arginine + 24 L-threonine + 3 L-cysteine + 5 L-tryptophan + 14 L-methionine + 49 L-leucine + 22 L-valine + 33 L-isoleucine + 29 L-lysine + 12 L-proline + 11 L-histidine + 20 L-phenylalanine + 15 L-tyrosine  (cytoplasm)

2409. r_KLMA_10434_peptide_translation
   1107 ATP + 2214 H2O + 1107 GTP + 36 Val-tRNA(Val) + 29 Ile-tRNA(Ile) + 51 Leu-tRNA(Leu) + 4 Trp-tRNA(Trp) + 13 Met-tRNA(Met) + 10 Cys-tRNA(Cys) + 8 His-tRNA(His) + 23 Tyr-tRNA(Tyr) + 38 Ala-tRNA(Ala) + 14 Asn-tRNA(Asn) + 19 Gln-tRNA(Gln) + 42 Gly-tRNA(Gly) + 44 Lys-tRNA(Lys) + 23 Phe-tRNA(Phe) + 22 Pro-tRNA(Pro) + 32 Ser-tRNA(Ser) + 28 Thr-tRNA(Thr) + 31 Asp-tRNA(Asp) + 30 s_0428 + 56 s_0748 => 2214 H+ + 1107 ADP + 2214 phosphate + 1107 GDP + 36 tRNA(Val), cytoplasmic + 29 tRNA(Ile), cytoplasmic + 51 tRNA(Leu), cytoplasmic + 4 tRNA(Trp), cytoplasmic + 13 tRNA(Met), cytoplasmic + 10 tRNA(Cys), cytoplasmic + 8 tRNA(His), cytoplasmic + 23 tRNA(Tyr), cytoplasmic + 38 tRNA(Ala), cytoplasmic + 14 tRNA(Asn), cytoplasmic + 19 tRNA(Gln), cytoplasmic + 42 tRNA(Gly), cytoplasmic + 44 tRNA(Lys), cytoplasmic + 23 tRNA(Phe), cytoplasmic + 22 tRNA(Pro), cytoplasmic + 32 tRNA(Ser), cytoplasmic + 28 tRNA(Thr), cytoplasmic + 31 tRNA(Asp), cytoplasmic + KLMA 10434 peptide + 30 s_1583 + 56 s_1591  (cytoplasm)

2410. KLMA_10434 folding into c
   KLMA 10434 peptide => KLMA 10434 folding  (cytoplasm)

2411. r_1103_1_complex_formation
   KLMA 10434 folding => r 1103 1 complex  (cytoplasm)

2412. KLMA_10434 Misfolding
   KLMA 10434 folding => KLMA 10434 misfolding  (cytoplasm)

2413. KLMA_10434 Misfolding
   KLMA 10434 misfolding => KLMA 10434 subunit  (cytoplasm)

2414. r_KLMA_10434_subunit_degradation
   717 ATP + 717 H2O + KLMA 10434 subunit => 717 H+ + 717 ADP + 717 phosphate + 42 L-glycine + 32 L-serine + 56 L-glutamate + 19 L-glutamine + 31 L-aspartate + 38 L-alanine + 14 L-asparagine + 30 L-arginine + 28 L-threonine + 10 L-cysteine + 4 L-tryptophan + 13 L-methionine + 51 L-leucine + 36 L-valine + 29 L-isoleucine + 44 L-lysine + 22 L-proline + 8 L-histidine + 23 L-phenylalanine + 23 L-tyrosine  (cytoplasm)

2415. r_KLMA_10435_peptide_translation
   1357 ATP + 2714 H2O + 1357 GTP + 56 Val-tRNA(Val) + 35 Ile-tRNA(Ile) + 53 Leu-tRNA(Leu) + 12 Trp-tRNA(Trp) + 12 Met-tRNA(Met) + 9 Cys-tRNA(Cys) + 13 His-tRNA(His) + 21 Tyr-tRNA(Tyr) + 47 Ala-tRNA(Ala) + 16 Asn-tRNA(Asn) + 32 Gln-tRNA(Gln) + 48 Gly-tRNA(Gly) + 64 Lys-tRNA(Lys) + 31 Phe-tRNA(Phe) + 35 Pro-tRNA(Pro) + 42 Ser-tRNA(Ser) + 26 Thr-tRNA(Thr) + 40 Asp-tRNA(Asp) + 26 s_0428 + 60 s_0748 => 2714 H+ + 1357 ADP + 2714 phosphate + 1357 GDP + 56 tRNA(Val), cytoplasmic + 35 tRNA(Ile), cytoplasmic + 53 tRNA(Leu), cytoplasmic + 12 tRNA(Trp), cytoplasmic + 12 tRNA(Met), cytoplasmic + 9 tRNA(Cys), cytoplasmic + 13 tRNA(His), cytoplasmic + 21 tRNA(Tyr), cytoplasmic + 47 tRNA(Ala), cytoplasmic + 16 tRNA(Asn), cytoplasmic + 32 tRNA(Gln), cytoplasmic + 48 tRNA(Gly), cytoplasmic + 64 tRNA(Lys), cytoplasmic + 31 tRNA(Phe), cytoplasmic + 35 tRNA(Pro), cytoplasmic + 42 tRNA(Ser), cytoplasmic + 26 tRNA(Thr), cytoplasmic + 40 tRNA(Asp), cytoplasmic + KLMA 10435 peptide + 26 s_1583 + 60 s_1591  (cytoplasm)

2416. KLMA_10435 folding into c
   KLMA 10435 peptide => KLMA 10435 folding  (cytoplasm)

2417. r_1109_2_complex_formation
   KLMA 10435 folding => r 1109 2 complex  (cytoplasm)

2418. KLMA_10435 Misfolding
   KLMA 10435 folding => KLMA 10435 misfolding  (cytoplasm)

2419. KLMA_10435 Misfolding
   KLMA 10435 misfolding => KLMA 10435 subunit  (cytoplasm)

2420. r_KLMA_10435_subunit_degradation
   880 ATP + 880 H2O + KLMA 10435 subunit => 880 H+ + 880 ADP + 880 phosphate + 48 L-glycine + 42 L-serine + 60 L-glutamate + 32 L-glutamine + 40 L-aspartate + 47 L-alanine + 16 L-asparagine + 26 L-arginine + 26 L-threonine + 9 L-cysteine + 12 L-tryptophan + 12 L-methionine + 53 L-leucine + 56 L-valine + 35 L-isoleucine + 64 L-lysine + 35 L-proline + 13 L-histidine + 31 L-phenylalanine + 21 L-tyrosine  (cytoplasm)

2421. r_KLMA_10436_peptide_translation
   683 ATP + 1366 H2O + 683 GTP + 27 Val-tRNA(Val) + 23 Ile-tRNA(Ile) + 38 Leu-tRNA(Leu) + 4 Trp-tRNA(Trp) + 13 Met-tRNA(Met) + 4 Cys-tRNA(Cys) + 16 His-tRNA(His) + 11 Tyr-tRNA(Tyr) + 18 Ala-tRNA(Ala) + 11 Asn-tRNA(Asn) + 12 Gln-tRNA(Gln) + 17 Gly-tRNA(Gly) + 24 Lys-tRNA(Lys) + 10 Phe-tRNA(Phe) + 14 Pro-tRNA(Pro) + 24 Ser-tRNA(Ser) + 14 Thr-tRNA(Thr) + 24 Asp-tRNA(Asp) + 13 s_0428 + 24 s_0748 => 1366 H+ + 683 ADP + 1366 phosphate + 683 GDP + 27 tRNA(Val), cytoplasmic + 23 tRNA(Ile), cytoplasmic + 38 tRNA(Leu), cytoplasmic + 4 tRNA(Trp), cytoplasmic + 13 tRNA(Met), cytoplasmic + 4 tRNA(Cys), cytoplasmic + 16 tRNA(His), cytoplasmic + 11 tRNA(Tyr), cytoplasmic + 18 tRNA(Ala), cytoplasmic + 11 tRNA(Asn), cytoplasmic + 12 tRNA(Gln), cytoplasmic + 17 tRNA(Gly), cytoplasmic + 24 tRNA(Lys), cytoplasmic + 10 tRNA(Phe), cytoplasmic + 14 tRNA(Pro), cytoplasmic + 24 tRNA(Ser), cytoplasmic + 14 tRNA(Thr), cytoplasmic + 24 tRNA(Asp), cytoplasmic + KLMA 10436 peptide + 13 s_1583 + 24 s_1591  (cytoplasm)

2422. KLMA_10436 folding into c
   KLMA 10436 peptide => KLMA 10436 folding  (cytoplasm)

2423. r_0767_complex_formation
   KLMA 10436 folding => r 0767 complex  (cytoplasm)

2424. KLMA_10436 Misfolding
   KLMA 10436 folding => KLMA 10436 misfolding  (cytoplasm)

2425. KLMA_10436 Misfolding
   KLMA 10436 misfolding => KLMA 10436 subunit  (cytoplasm)

2426. r_KLMA_10436_subunit_degradation
   442 ATP + 442 H2O + KLMA 10436 subunit => 442 H+ + 442 ADP + 442 phosphate + 17 L-glycine + 24 L-serine + 24 L-glutamate + 12 L-glutamine + 24 L-aspartate + 18 L-alanine + 11 L-asparagine + 13 L-arginine + 14 L-threonine + 4 L-cysteine + 4 L-tryptophan + 13 L-methionine + 38 L-leucine + 27 L-valine + 23 L-isoleucine + 24 L-lysine + 14 L-proline + 16 L-histidine + 10 L-phenylalanine + 11 L-tyrosine  (cytoplasm)

2427. 2-Aminoacrylate aminohydrolase
   H2O + dehydroalanine => pyruvate + ammonium  (cytoplasm)
   Genes: KLMA_10018

2428. 2-Aminoacrylate aminohydrolase
   H2O + dehydroalanine => pyruvate + ammonium  (cytoplasm)
   Genes: KLMA_20637

2429. L-methionine:thioredoxin-disulfide S-oxidoreductase [L-methionine (R)-S-oxide-forming]
   TRX1 + L-methionine (R)-S-oxide => H2O + TRX1 disulphide + L-methionine  (cytoplasm)
   Genes: KLMA_40301

2430. CTP,CTP,ATP:tRNA cytidylyl,cytidylyl,adenylyltransferase
   ATP + 2 CTP + tRNA precursor => 3 diphosphate + tRNA with a 3 CCA end  (cytoplasm)
   Genes: KLMA_30295

2431. CTP:tRNA cytidylyltransferase
   CTP + tRNA precursor => diphosphate + tRNA with a 3 cytidine  (cytoplasm)
   Genes: KLMA_30295

2432. CTP:tRNA cytidylyltransferase
   H+ + CTP + tRNA with a 3 cytidine => diphosphate + tRNA with a 3 CC end  (cytoplasm)
   Genes: KLMA_30295

2433. ATP:tRNA adenylyltransferase
   H+ + ATP + tRNA with a 3 CC end => diphosphate + tRNA with a 3 CCA end  (cytoplasm)
   Genes: KLMA_30295

2434. Dolichol kinase
   CTP + dolichol => CDP + dolichyl phosphate  (cytoplasm)

2435. Uridine triphosphate pyrophosphohydrolase
   H2O + UTP => H+ + diphosphate + UMP  (cytoplasm)
   Genes: KLMA_30281

2436. Uridine triphosphate pyrophosphohydrolase
   H2O + UTP => H+ + diphosphate + UMP  (cytoplasm)
   Genes: KLMA_30042

2437. Uridine triphosphate pyrophosphohydrolase
   H2O + UTP => H+ + diphosphate + UMP  (cytoplasm)
   Genes: KLMA_50381

2438. UTP:uridine 5'-phosphotransferase
   UTP + uridine => H+ + UDP + UMP  (cytoplasm)
   Genes: KLMA_50229

2439. UTP:uridine 5'-phosphotransferase
   UTP + uridine => H+ + UDP + UMP  (cytoplasm)
   Genes: KLMA_60464

2440. CDPethanolamine:1-alkyl-2-acylglycerol ethanolaminephosphotransferase
   CDP-ethanolamine + 1-alkyl-2-acylglycerol => 2 H+ + CMP + 1-alkyl-2-acylglycerophosphoethanolamine  (cytoplasm)
   Genes: KLMA_60263

2441. CDPethanolamine:1-alkyl-2-acylglycerol ethanolaminephosphotransferase
   2 H+ + CMP + 1-alkyl-2-acylglycerophosphoethanolamine => CDP-ethanolamine + 1-alkyl-2-acylglycerol  (cytoplasm)
   Genes: KLMA_60263

2442. CMP[c]+O-1-alk-1-enyl-2-acyl-sn-glycero-3-phosphoethanolamine[c]<=>1-alkenyl-2-acylglycerol[c]+CDP-ethanolamine[c]
   CDP-ethanolamine + 1-alkenyl-2-acylglycerol => 2 H+ + CMP + O-1-alk-1-enyl-2-acyl-sn-glycero-3-phosphoethanolamine  (cytoplasm)
   Genes: KLMA_60263

2443. CMP[c]+O-1-alk-1-enyl-2-acyl-sn-glycero-3-phosphoethanolamine[c]<=>1-alkenyl-2-acylglycerol[c]+CDP-ethanolamine[c]
   2 H+ + CMP + O-1-alk-1-enyl-2-acyl-sn-glycero-3-phosphoethanolamine => CDP-ethanolamine + 1-alkenyl-2-acylglycerol  (cytoplasm)
   Genes: KLMA_60263

2444. Propionyladenylate:CoA propionyltransferase
   H+ + AMP + propionyl-CoA => CoA + propionyladenylate  (cytoplasm)
   Genes: KLMA_30602

2445. Propionyladenylate:CoA propionyltransferase
   CoA + propionyladenylate => H+ + AMP + propionyl-CoA  (cytoplasm)
   Genes: KLMA_30602

2446. Propionyladenylate:CoA propionyltransferase
   H+ + AMP + propionyl-CoA => CoA + propionyladenylate  (cytoplasm)
   Genes: KLMA_50533

2447. Propionyladenylate:CoA propionyltransferase
   CoA + propionyladenylate => H+ + AMP + propionyl-CoA  (cytoplasm)
   Genes: KLMA_50533

2448. Propanoyl-CoA:(acceptor) 2,3-oxidoreductase
   H+ + propionyl-CoA + FAD => FADH2 + propenoyl-CoA  (cytoplasm)
   Genes: KLMA_60029

2449. Propanoyl-CoA:(acceptor) 2,3-oxidoreductase
   FADH2 + propenoyl-CoA => H+ + propionyl-CoA + FAD  (cytoplasm)
   Genes: KLMA_60029

2450. 3-Hydroxypropionyl-CoA hydro-lyase
   H2O + propenoyl-CoA => 3-hydroxypropionyl-CoA  (cytoplasm)
   Genes: KLMA_70426

2451. 3-Hydroxypropionyl-CoA hydro-lyase
   3-hydroxypropionyl-CoA => H2O + propenoyl-CoA  (cytoplasm)
   Genes: KLMA_70426

2452. ATP:propanoate adenyltransferase
   diphosphate + propionyladenylate => ATP + propanoate  (cytoplasm)
   Genes: KLMA_30602

2453. ATP:propanoate adenyltransferase
   ATP + propanoate => diphosphate + propionyladenylate  (cytoplasm)
   Genes: KLMA_30602

2454. ATP:propanoate adenyltransferase
   diphosphate + propionyladenylate => ATP + propanoate  (cytoplasm)
   Genes: KLMA_50533

2455. ATP:propanoate adenyltransferase
   ATP + propanoate => diphosphate + propionyladenylate  (cytoplasm)
   Genes: KLMA_50533

2456. Propanoate:CoA ligase (AMP-forming)
   ATP + CoA + propanoate => H+ + AMP + diphosphate + propionyl-CoA  (cytoplasm)
   Genes: KLMA_30602

2457. Propanoate:CoA ligase (AMP-forming)
   ATP + CoA + propanoate => H+ + AMP + diphosphate + propionyl-CoA  (cytoplasm)
   Genes: KLMA_50533

2458. Isopentenyl-diphosphate delta3-delta2-isomerase
   isopentenyl diphosphate => prenyl diphosphate  (cytoplasm)
   Genes: KLMA_50036

2459. Isopentenyl-diphosphate delta3-delta2-isomerase
   prenyl diphosphate => isopentenyl diphosphate  (cytoplasm)
   Genes: KLMA_50036

2460. Dimethylallyl-diphosphate:isopentenyl-diphosphate dimethylallyltranstransferase
   isopentenyl diphosphate + prenyl diphosphate => diphosphate + geranyl diphosphate  (cytoplasm)
   Genes: KLMA_10752

2461. Geranyl-diphosphate:isopentenyl-diphosphate geranyltrans-transferase
   isopentenyl diphosphate + geranyl diphosphate => diphosphate + farnesyl diphosphate  (cytoplasm)
   Genes: KLMA_10752

2462. Geranyl-diphosphate:isopentenyl-diphosphate geranyltrans-transferase
   isopentenyl diphosphate + geranyl diphosphate => diphosphate + farnesyl diphosphate  (cytoplasm)
   Genes: KLMA_10389

2463. Dimethylallyl-diphosphate:isopentenyl-diphosphate dimethylallyltranstransferase
   isopentenyl diphosphate + prenyl diphosphate => diphosphate + geranyl diphosphate  (cytoplasm)
   Genes: KLMA_10389

2464. delta2-isopentenyl-diphosphate:tRNA isopentenyltransferase
   prenyl diphosphate + tRNA => diphosphate + tRNA containing 6-isopentenyladenosine  (cytoplasm)
   Genes: KLMA_40426

2465. delta2-isopentenyl-diphosphate:tRNA isopentenyltransferase
   diphosphate + tRNA containing 6-isopentenyladenosine => prenyl diphosphate + tRNA  (cytoplasm)
   Genes: KLMA_40426

2466. (3R)-3-Hydroxyacyl-CoA hydro-lyase
   (3R)-3-hydroxyacyl-CoA => H2O + cis-2,3-dehydroacyl-CoA  (cytoplasm)
   Genes: KLMA_70426

2467. (3R)-3-Hydroxyacyl-CoA hydro-lyase
   H2O + cis-2,3-dehydroacyl-CoA => (3R)-3-hydroxyacyl-CoA  (cytoplasm)
   Genes: KLMA_70426

2468. dihydrofolate:NAD+ oxidoreductase
   H+ + NADH + folate => NAD + dihydrofolic acid  (cytoplasm)
   Genes: KLMA_20779

2469. dihydrofolate:NADP+ oxidoreductase
   H+ + NADPH + folate => NADP(+) + dihydrofolic acid  (cytoplasm)
   Genes: KLMA_20779

2470. 2,5-diamino-6-(5-phospho-D-ribitylamino)pyrimidin-4(3H)-one 2-aminohydrolase
   H+ + H2O + 2,5-diamino-6-(5-phospho-D-ribitylamino)pyrimidin-4(3H)-one => ammonium + 5-amino-6-(5-phosphoribitylamino)uracil  (cytoplasm)
   Genes: KLMA_60282

2471. 5-amino-6-(5-phosphoribitylamino)uracil[c]+H2O[c]=>5-amino-6-(D-ribitylamino)uracil[c]+phosphate[c]
   H2O + 5-amino-6-(5-phosphoribitylamino)uracil => phosphate + 5-amino-6-(D-ribitylamino)uracil  (cytoplasm)
   Genes: KLMA_50270

2472. 2,5-diamino-6-(5-phospho-D-ribitylamino)pyrimidin-4(3H)-one 2-aminohydrolase
   ammonium + 5-amino-6-(5-phosphoribitylamino)uracil => H+ + H2O + 2,5-diamino-6-(5-phospho-D-ribitylamino)pyrimidin-4(3H)-one  (cytoplasm)
   Genes: KLMA_60282

2473. Acetyl-CoA:L-homoserine O-acetyltransferase
   acetyl-CoA + L-homoserine => CoA + O-acetyl-L-homoserine  (cytoplasm)
   Genes: KLMA_40238

2474. 5-Methyltetrahydropteroyltri-L-glutamate:L-homocysteine S-methyltransferase
   L-homocysteine + 5-methyltetrahydropteroyltri-L-glutamic acid => L-methionine + tetrahydropteroyltri-L-glutamic acid  (cytoplasm)
   Genes: KLMA_80348

2475. Deamino-NAD+ nucleotidohydrolase
   H2O + deamido-NAD(+) => 5 H+ + AMP + nicotinic acid D-ribonucleotide  (cytoplasm)
   Genes: KLMA_10559

2476. Nicotinate D-ribonucleotide phosphohydrolase
   H2O + nicotinic acid D-ribonucleotide => phosphate + nicotinate D-ribonucleoside  (cytoplasm)
   Genes: KLMA_30643

2477. H2O[c]+nicotinate D-ribonucleoside[c] => D-ribose[c]+H+[c]+nicotinate[c]
   H2O + nicotinate D-ribonucleoside => H+ + D-ribose + nicotinate  (cytoplasm)
   Genes: KLMA_10297

2478. Nicotinate D-ribonucleotide phosphohydrolase
   H2O + nicotinic acid D-ribonucleotide => phosphate + nicotinate D-ribonucleoside  (cytoplasm)
   Genes: KLMA_30679

2479. Deamino-NAD+ nucleotidohydrolase
   H2O + deamido-NAD(+) => 5 H+ + AMP + nicotinic acid D-ribonucleotide  (cytoplasm)
   Genes: KLMA_10640

2480. Nicotinamide amidohydrolase
   H2O + nicotinamide => ammonium + nicotinate  (cytoplasm)
   Genes: KLMA_40268

2481. N-Ribosylnicotinamide:orthophosphate ribosyltransferase
   phosphate + nicotinamide ribose => H+ + alpha-D-ribose 1-phosphate + nicotinamide  (cytoplasm)
   Genes: KLMA_70249

2482. ATP:N-ribosylnicotinamide 5'-phosphotransferase
   ATP + nicotinamide ribose => H+ + ADP + NMN  (cytoplasm)
   Genes: KLMA_60261

2483. ATP:nicotinamide-nucleotide adenylyltransferase
   H+ + ATP + NMN => diphosphate + NAD  (cytoplasm)
   Genes: KLMA_40046

2484. Nicotinamide ribonucleotide phosphohydrolase
   H2O + NMN => phosphate + nicotinamide ribose  (cytoplasm)
   Genes: KLMA_30643

2485. Nicotinamide ribonucleotide phosphohydrolase
   H2O + NMN => phosphate + nicotinamide ribose  (cytoplasm)
   Genes: KLMA_30679

2486. aldehyde dehydrogenase (2-phenylethanol, NAD)
   H+ + NADH + phenylacetaldehyde => NAD + 2-phenylethanol  (cytoplasm)
   Genes: KLMA_40102

2487. alcohol acetyltransferase (phenylethanol alcohol)
   acetyl-CoA + 2-phenylethanol => CoA + phenethyl acetate  (cytoplasm)
   Genes: KLMA_30203

2488. aldehyde dehydrogenase (2-phenylethanol, NAD)
   H+ + NADH + phenylacetaldehyde => NAD + 2-phenylethanol  (cytoplasm)
   Genes: KLMA_40220

2489. aldehyde dehydrogenase (2-phenylethanol, NAD)
   H+ + NADH + phenylacetaldehyde => NAD + 2-phenylethanol  (cytoplasm)
   Genes: KLMA_80306

2490. aldehyde dehydrogenase (2-phenylethanol, NAD)
   H+ + NADH + phenylacetaldehyde => NAD + 2-phenylethanol  (cytoplasm)
   Genes: KLMA_20158

2491. aldehyde dehydrogenase (2-phenylethanol, NAD)
   H+ + NADH + phenylacetaldehyde => NAD + 2-phenylethanol  (cytoplasm)
   Genes: KLMA_50315

2492. aldehyde dehydrogenase (2-phenylethanol, NADP)
   H+ + NADPH + phenylacetaldehyde => NADP(+) + 2-phenylethanol  (cytoplasm)
   Genes: KLMA_80339

2493. (S)-3-hydroxydodecanoyl-CoA:NAD+ oxidoreductase
   NAD + (R)-3-hydroxylauroyl-CoA => H+ + NADH + 3-oxolauroyl-CoA  (cytoplasm)
   Genes: KLMA_70426

2494. (S)-3-hydroxydodecanoyl-CoA:NAD+ oxidoreductase
   H+ + NADH + 3-oxolauroyl-CoA => NAD + (R)-3-hydroxylauroyl-CoA  (cytoplasm)
   Genes: KLMA_70426

2495. (S)-3-hydroxydodecanoyl-CoA:NAD+ oxidoreductase
   NAD + (R)-3-hydroxylauroyl-CoA => H+ + NADH + 3-oxolauroyl-CoA  (cytoplasm)
   Genes: KLMA_30357

2496. (S)-3-hydroxydodecanoyl-CoA:NAD+ oxidoreductase
   H+ + NADH + 3-oxolauroyl-CoA => NAD + (R)-3-hydroxylauroyl-CoA  (cytoplasm)
   Genes: KLMA_30357

2497. acetyl-CoA:acetoacetyl-CoA C-acetyltransferase (thioester-hydrolysing, carboxymethyl-forming)
   acetyl-CoA + H2O + acetoacetyl-CoA => CoA + 3-hydroxy-3-methylglutaryl-CoA  (cytoplasm)
   Genes: KLMA_60445

2498. (R)-Mevalonate:NADP+ oxidoreductase (CoA acylating)
   H+ + 2 NADPH + 3-hydroxy-3-methylglutaryl-CoA => CoA + 2 NADP(+) + (R)-mevalonate  (cytoplasm)
   Genes: KLMA_40445

2499. ATP:(R)-mevalonate 5-phosphotransferase
   ATP + (R)-mevalonate => H+ + ADP + (R)-5-phosphomevalonic acid  (cytoplasm)
   Genes: KLMA_40418

2500. ATP:(R)-5-phosphomevalonate phosphotransferase
   ATP + (R)-5-phosphomevalonic acid => ADP + (R)-5-diphosphomevalonic acid  (cytoplasm)
   Genes: KLMA_10313

2501. ATP:(R)-5-diphosphomevalonate carboxy-lyase (adding ATP; isopentenyl-diphosphate-forming);
   ATP + (R)-5-diphosphomevalonic acid => CO2 + ADP + phosphate + isopentenyl diphosphate  (cytoplasm)
   Genes: KLMA_20246

2502. Acetyl-CoA:carnitine O-acetyltransferase
   acetyl-CoA + (R)-carnitine => CoA + O-acetylcarnitine  (cytoplasm)
   Genes: KLMA_30654

2503. Acetyl-CoA:carnitine O-acetyltransferase
   acetyl-CoA + (R)-carnitine => CoA + O-acetylcarnitine  (cytoplasm)
   Genes: KLMA_10186

2504. Acetyl-CoA:carnitine O-acetyltransferase
   acetyl-CoA + (R)-carnitine => CoA + O-acetylcarnitine  (cytoplasm)
   Genes: KLMA_60439

2505. alcohol acetyltransferase (isobutyl alcohol)
   acetyl-CoA + isobutanol => CoA + isobutyl acetate  (cytoplasm)
   Genes: KLMA_30203

2506. isobutyl acetate-hydrolyzing esterase
   H2O + isobutyl acetate => H+ + acetate + isobutanol  (cytoplasm)
   Genes: KLMA_20604

2507. H2O[c]+tetradecanoyl-[acp][c]<=>ACP1[c]+myristate[c]
   H+ + ACP1 + myristate => H2O + tetradecanoyl-[acp]  (cytoplasm)
   Genes: KLMA_40526

2508. Tetradecanoyl-[acyl-carrier protein]:malonyl-[acyl-carrier-protein] C-acyltransferase (decarboxylating)
   carboxyacetyl-ACP + tetradecanoyl-[acp] => CO2 + ACP1 + 3-oxohexadecanoyl-[acp]  (cytoplasm)
   Genes: KLMA_70184

2509. Tetradecanoyl-[acyl-carrier protein]:malonyl-[acyl-carrier-protein] C-acyltransferase (decarboxylating)
   carboxyacetyl-ACP + tetradecanoyl-[acp] => CO2 + ACP1 + 3-oxohexadecanoyl-[acp]  (cytoplasm)
   Genes: KLMA_40526

2510. Tetradecanoyl-[acyl-carrier protein]:malonyl-[acyl-carrier-protein] C-acyltransferase (decarboxylating)
   carboxyacetyl-ACP + tetradecanoyl-[acp] => CO2 + ACP1 + 3-oxohexadecanoyl-[acp]  (cytoplasm)
   Genes: KLMA_70219

2511. H2O[c]+tetradecanoyl-[acp][c]<=>ACP1[c]+myristate[c]
   H2O + tetradecanoyl-[acp] => H+ + ACP1 + myristate  (cytoplasm)
   Genes: KLMA_40526

2512. dodecanoyl-[acyl-carrier-protein]:malonyl-[acyl-carrier-protein] C-acyltransferase (decarboxylating)
   carboxyacetyl-ACP + dodecanoyl-[acp] => CO2 + ACP1 + 3-oxotetradecanoyl-[acp]  (cytoplasm)
   Genes: KLMA_70184

2513. dodecanoyl-[acyl-carrier-protein]:malonyl-[acyl-carrier-protein] C-acyltransferase (decarboxylating)
   carboxyacetyl-ACP + dodecanoyl-[acp] => CO2 + ACP1 + 3-oxotetradecanoyl-[acp]  (cytoplasm)
   Genes: KLMA_40526

2514. dodecanoyl-[acyl-carrier-protein]:malonyl-[acyl-carrier-protein] C-acyltransferase (decarboxylating)
   carboxyacetyl-ACP + dodecanoyl-[acp] => CO2 + ACP1 + 3-oxotetradecanoyl-[acp]  (cytoplasm)
   Genes: KLMA_70219

2515. butyryl-[acyl-carrier protein]:malonyl-[acyl-carrier-protein] C-acyltransferase (decarboxylating)
   carboxyacetyl-ACP + butyryl-[acp] => CO2 + ACP1 + 3-oxohexanoyl-[acp]  (cytoplasm)
   Genes: KLMA_70184

2516. butyryl-[acyl-carrier protein]:malonyl-[acyl-carrier-protein] C-acyltransferase (decarboxylating)
   carboxyacetyl-ACP + butyryl-[acp] => CO2 + ACP1 + 3-oxohexanoyl-[acp]  (cytoplasm)
   Genes: KLMA_40526

2517. butyryl-[acyl-carrier protein]:malonyl-[acyl-carrier-protein] C-acyltransferase (decarboxylating)
   carboxyacetyl-ACP + butyryl-[acp] => CO2 + ACP1 + 3-oxohexanoyl-[acp]  (cytoplasm)
   Genes: KLMA_70219